158879.11 (emmamglass/PATHGENN): Ubiquinone and other terpenoid-quinone biosynthesis
Organism: Staphylococcus aureus subsp. aureus N315
22 reactions and 21 genes.
The model file names no subsystems; reactions are grouped by the subsystem or pathway that their identifiers have in BiGG, VMH, KEGG or MetaCyc, so a group may be only a fragment of its pathway.
The model names genes by KEGG entries, such as suc:ECTR2_898. These are probably homologs, not this organism's own genes.

1. Menf, EC 5.4.4.2, 5.4.99.6
   Chorismate ⇌ Isochorismate  (cytosol)
   Genes: suc:ECTR2_898

2. Sephchc Synthase, EC 2.2.1.9
   2-Oxoglutarate + H+ + Isochorismate → 2-Succinyl-5-enolpyruvyl-6-hydroxy-3-cyclohexene-1-carboxylate + CO2  (cytosol)
   Genes: sau:SA0896

3. 5-Enolpyruvoyl-6-Hydroxy-2-Succinylcyclohex-3-Ene-1-Carboxylate Pyruvate-Lyase [(1R,6R)-6-Hydroxy-2-Succinylcyclohexa-2,4-Diene-1-Carboxylate-Forming], EC 4.2.99.20
   2-Succinyl-5-enolpyruvyl-6-hydroxy-3-cyclohexene-1-carboxylate → SHCHC + Pyruvate  (cytosol)
   Genes: sau:SA0897

4. (1R,6R)-6-hydroxy-2-succinylcyclohexa-2,4-diene-1-carboxylate hydrolyase (2-succinylbenzoate-forming), EC 4.2.1.113
   SHCHC → H2O + Succinylbenzoate  (cytosol)
   Genes: sau:SA1614

5. O-Succinylbenzoate:CoA ligase (AMP-forming), EC 6.2.1.26
   Succinylbenzoate + ATP + CoA → Succinylbenzoyl-CoA + PPi + AMP + H+  (cytosol)
   Genes: sau:SA1615

6. Naphthoate Synthase, EC 4.1.3.36
   Succinylbenzoyl-CoA + H+ ⇌ 1,4-Dihydroxy-2-naphthoyl-CoA + H2O  (cytosol)
   Genes: sau:SA0898

7. 1,4-dihydroxy-2-naphthoyl-CoA hydrolase, EC 3.1.2.28
   H2O + 1,4-Dihydroxy-2-naphthoyl-CoA → 1-4-Dihydroxy-2-naphthoate + CoA + H+  (cytosol)
   Genes: sdp:NCTC12225_02125

8. rxn04673, EC 2.5.1.-
   Phytyl diphosphate + 1-4-Dihydroxy-2-naphthoate → Demethylphylloquinone + CO2 + PPi + 2 H+  (cytosol)
   Genes: sau:SA0894

9. rxn04674, EC 2.1.1.163
   S-Adenosyl-L-methionine + Demethylphylloquinone → Vitamin K1 + S-Adenosyl-homocysteine + H+  (cytosol)
   Genes: sau:SA1303

10. R05614, EC 2.1.1.64
   2-Octaprenyl-3-methyl-5-hydroxy-6-methoxy-1,4-benzoquinone + S-Adenosyl-L-methionine ⇌ Ubiquinone-8 + S-Adenosyl-homocysteine + 3 H+  (cytosol)
   Genes: span:AWL63_07680 or mste:MSTE_03458

11. S-Adenosyl-L-Methionine:3-(All-Trans-Octaprenyl)Benzene-1,2-Diol 2-O-Methyltransferase, EC 2.1.1.222
   2-Octaprenyl-6-hydroxyphenol + S-Adenosyl-L-methionine ⇌ 2-Octaprenyl-6-methoxyphenol + S-Adenosyl-homocysteine + H+  (cytosol)
   Genes: span:AWL63_07680 or mste:MSTE_03458

12. S-Adenosyl-L-Methionine:3-Polyprenylcatechol 1-O-Methyltransferase;, EC 2.1.1.-, 2.1.1.222
   3-Polyprenylcatechol + S-Adenosyl-L-methionine ⇌ 2-Polyprenyl-6-methoxyphenol + S-Adenosyl-homocysteine + H+  (cytosol)
   Genes: span:AWL63_07680 or mste:MSTE_03458

13. R08781, EC 2.1.1.114, 2.1.1.64
   2-Polyprenyl-3-methyl-5-hydroxy-6-methoxy-1,4-benzoquinone + S-Adenosyl-L-methionine ⇌ S-Adenosyl-homocysteine + Q  (cytosol)
   Genes: span:AWL63_07680 or mste:MSTE_03458

14. R08774, EC 2.1.1.201
   2-Polyprenyl-6-methoxy-1,4-benzoquinone + S-Adenosyl-L-methionine ⇌ 2-Polyprenyl-3-methyl-6-methoxy-1,4-benzoquinone + S-Adenosyl-homocysteine + H+  (cytosol)
   Genes: sau:SA1303

15. S-Adenosyl-L-Methione:Demethylmenaquinone Methyltransferase, EC 2.1.1.163
   S-Adenosyl-L-methionine + 2dmmq7 ⇌ S-Adenosyl-homocysteine + H+ + mql7  (cytosol)
   Genes: sau:SA1303

16. S-adenosyl-L-methione:demethylmenaquinol methyltransferase, EC 2.1.1.163
   Demethylmenaquinol + S-Adenosyl-L-methionine ⇌ S-Adenosyl-homocysteine + H+ + Menaquinol  (cytosol)
   Genes: sau:SA1303

17. Nadh:Menaquinone Oxidoreductase, EC 1.6.5.2
   mql7 + NADH + H+ ⇌ Menaquinol + NAD  (cytosol)
   Genes: mii:BTJ40_11310 or swa:A284_10550 or bmyo:BG05_2706 or pdh:B9T62_06150

18. Tyrosine Transaminase, EC 2.6.1.1, 2.6.1.5, 2.6.1.57
   L-Tyrosine + 2-Oxoglutarate ⇌ p-hydroxyphenylpyruvate + L-Glutamate  (cytosol)
   Genes: tphg:FUT81_09625 or mdv:C5Q96_00430 or sau:SA0679 or sau:SA2469

19. RXN-2562, EC 2.1.1.95
   delta-Tocopherol + S-Adenosyl-L-methionine → beta-Tocopherol + S-Adenosyl-homocysteine + H+  (cytosol)
   Genes: cyn:Cyan7425_3207

20. S-adenosyl-L-methionine:gamma-tocopherol 5-O-methyltransferase, EC 2.1.1.95
   gamma-Tocopherol + S-Adenosyl-L-methionine → Vitamin E + S-Adenosyl-homocysteine + H+  (cytosol)
   Genes: cyn:Cyan7425_3207

21. rxn03397_c, EC 2.1.1.201
   2-Octaprenyl-6-methoxy-1,4-benzoquinone + S-Adenosyl-L-methionine → 2-Octaprenyl-3-methyl-6-methoxy-1,4-benzoquinone + S-Adenosyl-homocysteine + H+  (cytosol)
   Genes: sau:SA1303

22. 4-Hydroxybenzoyl-CoA hydrolase, EC 3.1.2.23
   4-Hydroxybenzoyl-CoA + H2O → 4-Hydroxybenzoate + CoA + H+  (cytosol)
   Genes: ppud:DW66_4438

Genes: mii:BTJ40_11310, swa:A284_10550, bmyo:BG05_2706, pdh:B9T62_06150, sau:SA0898, suc:ECTR2_898, tphg:FUT81_09625, mdv:C5Q96_00430, sau:SA0679, sau:SA2469, span:AWL63_07680, mste:MSTE_03458, sau:SA1615, sdp:NCTC12225_02125, sau:SA0896, cyn:Cyan7425_3207, sau:SA0894, sau:SA1303, sau:SA0897, ppud:DW66_4438, sau:SA1614